Pathway: Flagellar assembly - Achromobacter sp. HNDS-1
KEGG pathway achh02040
Organism: Achromobacter sp. HNDS-1 (Prokaryotes > Bacteria > Betaproteobacteria > Achromobacter)
The steps and any description are KEGG's general ones. This genome's genes are matched to them by orthology.
Only part of this genome's gene assignments is listed here.
Class: Cellular Processes > Cell motility

Genes:
- flgB (ABFG95_26425): flagellar basal-body rod protein FlgB [K02387]
- flgC (ABFG95_26430): flagellar basal-body rod protein FlgC [K02388]
- flgG (ABFG95_26450): flagellar basal-body rod protein FlgG [K02392]
- flgJ (ABFG95_26465): peptidoglycan hydrolase FlgJ [K02395]
- flgK (ABFG95_26470): flagellar hook-associated protein 1 [K02396]
- flgL (ABFG95_26475): flagellar hook-associated protein 3 FlgL [K02397]
- flgM (ABFG95_26415): negative regulator of flagellin synthesis FlgM [K02398]
- flhA (ABFG95_26400): flagellar biosynthesis protein FlhA [K02400]
- flhB (ABFG95_26395): flagellar biosynthesis protein FlhB [K02401]
- flhC (ABFG95_26335): flagellar transcriptional activator FlhC [K02402]
- ABFG95_02720: flagellin [K02406]
- ABFG95_06430: flagellin [K02406]
- fliD (ABFG95_26600): flagellar hook-associated protein 2 [K02407]
- fliE (ABFG95_26570): flagellar hook-basal body complex protein FliE [K02408]
- fliF (ABFG95_26565): flagellar M-ring protein FliF [K02409]
- fliG (ABFG95_26560): flagellar motor switch protein FliG [K02410]
- fliH (ABFG95_26555): flagellar assembly protein FliH [K02411]
- fliI (ABFG95_26550): flagellum-specific ATP synthase [K02412; EC 7.4.2.8]
- fliJ (ABFG95_26545): flagellar protein FliJ [K02413]
- ABFG95_26540: flagellar hook-length control protein FliK [K02414]
- fliM (ABFG95_26530): flagellar motor switch protein FliM [K02416]
- fliN (ABFG95_26525): flagellar motor switch protein FliN [K02417]
- fliO (ABFG95_26520): flagellar protein FliO/FliZ [K02418]
- fliP (ABFG95_26515): flagellar biosynthesis protein FliP [K02419]
- fliQ (ABFG95_26510): flagellar biosynthesis protein FliQ [K02420]
- fliR (ABFG95_26505): flagellar biosynthesis protein FliR [K02421]
- fliS (ABFG95_26595): flagellar secretion chaperone FliS [K02422]
- ABFG95_26590: flagellar protein FliT [K02423]
- ABFG95_01225: MotA/TolQ/ExbB proton channel family protein [K02556]
- rpoD (ABFG95_24155): RNA polymerase primary sigma factor [K03086]
